combined_model (LewisLabUCSD/celegans_reconciliation): glycerolipid metabolism
Organism: an organism or community that the file does not name
9 reactions and 3 genes.

1. Glycerol-1-phosphatase (GLYCEROL_1_PHOSPHATASE_RXN_c), EC 3.1.3.21
   H2O + Glycerol 3-phosphate <=> Phosphate + Glycerol  (cytosol)

2. RXN909_108_m, EC 1.2.1.3
   Nicotinamide adenine dinucleotide - reduced + 2 H+ + D-glycerate => Nicotinamide adenine dinucleotide + H2O + D-Glyceraldehyde  (mitochondrion)
   Genes: alh-9
   Note: proteins: F01F1.6

3. triacylglycerol lipase (TRIACYLGLYCEROL_LIPASE_RXN_c), EC 3.1.1.3
   H2O + triacylglycerol => H+ + R total + diacylglycerol  (cytosol)

4. RXN_1602_c, EC 3.1.1.-
   H2O + diacylglycerol => 2-monoacylglycerol + fatty acid  (cytosol)

5. RXN_1603_c
   2-monoacylglycerol => 1-monoacylglycerol  (cytosol)
   Note: Spontaneous reaction

6. acylglycerol lipase (3_1_1_23_RXN_c), EC 3.1.1.23
   H2O + 1-monoacylglycerol => H+ + Glycerol + fatty acid  (cytosol)

7. ATP:(R)-glycerate 3-phosphotransferase (RXN909_109_m), EC 2.7.1.31
   ATP + D-glycerate => 2 H+ + ADP + 3-Phospho-D-glycerate  (mitochondrion)
   Genes: C13B9.2
   Note: proteins: C13B9.2

8. Glycerol:NAD+ oxidoreductase (RXN909_107_c), EC 1.1.1.21
   H+ + Nicotinamide adenine dinucleotide - reduced + D-Glyceraldehyde => Nicotinamide adenine dinucleotide + Glycerol  (cytosol)
   Genes: Y39G8B.1
   Note: proteins: MONOMER909-3259

9. ATP:(R)-glycerate 3-phosphotransferase (RXN909_109_c), EC 2.7.1.31
   ATP + D-glycerate => ADP + 2 H+ + 3-Phospho-D-glycerate  (cytosol)
   Genes: C13B9.2
   Note: proteins: C13B9.2

Genes: alh-9, C13B9.2, Y39G8B.1